One subsystem of Path2Models BMID000000140773, a genome-scale metabolic model of Rickettsia rhipicephali (strain 3-7-female6-CWPP): 2 reactions and 1 gene.
The model assigns no subsystems; reactions are grouped by the KEGG pathway of their KEGG reaction, so a group may be only a fragment of its pathway. Arrows are two-way because the pipeline did not curate directions.

1. L-tyrosine:2-oxoglutarate aminotransferase, EC 2.6.1.1, 2.6.1.5, 2.6.1.57, 2.6.1.9
   2-oxoglutarate + L-tyrosine zwitterion <=> 3-(4-hydroxyphenyl)pyruvate + L-glutamate  (intracellular)
   Genes: MCC_01210
   KEGG R00734

2. L-Tyrosine:oxygen oxidoreductase (deaminating), EC 1.4.3.2
   H(+) + H2O + dioxygen + L-tyrosine zwitterion <=> H(+) + NH4(+) + 3-(4-hydroxyphenyl)pyruvate + hydrogen peroxide  (intracellular)
   Genes: MCC_01210
   KEGG R00729

Subsystem: Isoquinoline alkaloid biosynthesis